BAI-PWY in an organism or community that the file does not name
Subsystem of SRR22360839_bin.5 (ParkinsonLab/Chicken_microbiome), a genome-scale metabolic model of an organism or community that the file does not name. It holds 6 reactions and 1 gene.

- NAD + Lithocholate <-> H+ + NADH + 3-Oxo-5beta-cholanate in the cytosol. 3alpha-Hydroxy-5beta-cholanate:NAD+ oxidoreductase (EC 1.1.1.52), encoded by k141_74848_4043_3309. KEGG R04139; MetaNetX MNXR108682.
- NAD + Cholate <-> H+ + NADH + (5beta,7alpha,12alpha)-7,12-dihydroxy-3-oxocholan-24-oate in the cytosol. 3,7,12-trioxo-5beta-cholanate dehydrogenase (EC 1.1.1.52), encoded by k141_74848_4043_3309.
- NAD + Choloyl-CoA <-> 2 H+ + NADH + 3-dehydrocholoyl-CoA in the cytosol. BAIAEUBSP-RXN (EC 1.1.1.395), encoded by k141_74848_4043_3309.
- NAD + Deoxycholate <-> H+ + NADH + (5beta,12alpha)-12-hydroxy-3-oxocholan-24-oate in the cytosol. 3alpha-hydroxycholanate dehydrogenase (NAD+) utilizing DCA, encoded by k141_74848_4043_3309.
- NAD + Chenodeoxycholoyl-CoA <-> 2 H+ + NADH + 3-dehydrochenodeoxycholoyl-CoA in the cytosol. 3-hydroxy bile acid-CoA-ester 3-dehydrogenase (EC 1.1.1.395), encoded by k141_74848_4043_3309.
- NAD [cytosol] + Cholate [extracellular space] <-> H+ [cytosol] + NADH [cytosol] + (5beta,7alpha,12alpha)-7,12-dihydroxy-3-oxocholan-24-oate [extracellular space]. 3-alpha hydroxysteroid dehydrogenase, NAD+ dependent (EC 1.1.1.52), encoded by k141_74848_4043_3309.